Path2Models BMID000000141830: Reactions with no subsystem (part 2 of 3)
Organism: Rickettsia japonica (strain ATCC VR-1363 / YH)
342 reactions and 175 genes.

- UDP-N-acetylmuramoyl-L-alanyl-D-glutamyl-6-carboxy-L-lysyl-D-alanyl-D-alanine + trans,octacis-decaprenyl phosphate <=> N-acetylmuramoyl-pentapeptide-diphospho-decaprenol + UMP(2-) in the intracellular. MNXR62269_i (EC 2.7.8.-), encoded by MetaCyc_GJUC_718_MONOMER.
- H(+) + N-acetylglucosamine--N-acetylmuramyl-(pentapeptide) pyrophosphoryl-decaprenol + UDP <=> N-acetylmuramoyl-pentapeptide-diphospho-decaprenol + UDP-N-acetyl-alpha-D-glucosamine(2-) in the intracellular. MNXR62270_i (EC 2.4.1.227), encoded by MetaCyc_GJUC_441_MONOMER.
- H(+) + UDP + N-acetyl-β-D-glucosaminyl-1,6-β-D-galactosyl-1,4-N-acetyl-D-glucosaminyl-[glycoprotein] <=> UDP-N-acetyl-alpha-D-glucosamine(2-) + β-D-galactosyl-1,4-N-acetyl-β-D-glucosaminyl-[glycoprotein] in the intracellular. MNXR61538_i (EC 2.4.1.150), encoded by MetaCyc_GJUC_441_MONOMER.
- UDP-N-acetyl-alpha-D-glucosamine(2-) + an (3R)-3-hydroxymyristoyl-[acp] <=> UDP-3-O-[(3R)-3-hydroxytetradecanoyl]-N-acetyl-alpha-D-glucosamine + holo-[acyl-carrier protein] in the intracellular. MNXR38095_i (EC 2.3.1.129), encoded by MetaCyc_GJUC_7_MONOMER.
- H2O + a stearoyl-[acp] <=> H(+) + stearate + holo-[acyl-carrier protein] in the intracellular. MNXR63775_i (EC 3.1.2.14), no gene assigned.
- a 1,2-diacylglycerol-3-phosphate + holo-[acyl-carrier protein] <=> 1-acyl-sn-glycerol 3-phosphate + acyl-[acyl-carrier protein] in the intracellular. acyl-ACP:1-acyl-sn-glycerol-3-phosphate 2-O-acyltransferase (EC 2.3.1.51), encoded by MetaCyc_GJUC_566_MONOMER. KEGG R09381.
- a 1,2-diacylglycerol-3-phosphate + holo-[acyl-carrier protein] <=> 1-acyl-sn-glycerol 3-phosphate + a 2,3,4-saturated fatty acyl-[acp] in the intracellular. MNXR63931_i (EC 2.3.1.51), no gene assigned.
- sn-glycerol 3-phosphate(2-) + acyl-[acyl-carrier protein] <=> 1-acyl-sn-glycerol 3-phosphate + holo-[acyl-carrier protein] in the intracellular. acyl-ACP:sn-glycerol-3-phosphate 1-O-acyltransferase (EC 2.3.1.15), no gene assigned. KEGG R09380.
- 1-palmitoyl-sn-glycerol 3-phosphate + a palmitoyl-[acp] <=> dipalmitoyl phosphatidate + holo-[acyl-carrier protein] in the intracellular. MNXR38007_i (EC 2.3.1.51), no gene assigned.
- H(+) + cis-vaccenate + holo-[acyl-carrier protein] <=> a cis-vaccenoyl-[acp] + H2O in the intracellular. MNXR37890_i (EC 3.1.2.14), no gene assigned.
- H(+) + a cis-vaccen-2-enoyl-[acp] + NADPH <=> a cis-vaccenoyl-[acp] + NADP(+) in the intracellular. MNXR23894_i, no gene assigned.
- (4S)-4-hydroxy-2,3,4,5-tetrahydro-(2S)-dipicolinate + NADPH + H(+) <=> (S)-2,3,4,5-tetrahydrodipicolinate(2-) + NADP(+) + H2O in the intracellular. RXN-14014, encoded by MetaCyc_GJUC_152_MONOMER.
- H(+) + NADPH + acetoacetyl-CoA <=> (R)-3-hydroxybutanoyl-CoA(4-) + NADP(+) in the intracellular. MNXR63284_i (EC 1.1.1.36), encoded by MetaCyc_GJUC_872_MONOMER.
- H(+) + NADPH + a 3-oxo-myristoyl-[acp] <=> NADP(+) + an (3R)-3-hydroxymyristoyl-[acp] in the intracellular. MNXR23878_i (EC 1.1.1.100), no gene assigned.
- H(+) + UDP-2,3-bis(3-hydroxytetradecanoyl)-D-glucosamine(2-) + holo-[acyl-carrier protein] <=> UDP-3-O-[(3R)-3-hydroxytetradecanoyl]-D-glucosamine(1-) + an (3R)-3-hydroxymyristoyl-[acp] in the intracellular. MNXR38093_i (EC 2.3.1.191), encoded by MetaCyc_GJUC_9_MONOMER.
- H2O + a trans tetradec-2-enoyl-[acp] <=> an (3R)-3-hydroxymyristoyl-[acp] in the intracellular. MNXR23879_i (EC 4.2.1.59), encoded by MetaCyc_GJUC_8_MONOMER.
- H(+) + NADPH + a 3-oxo-dodecanoyl-[acp] <=> a (R)-3-hydroxydodecanoyl-[acp] + NADP(+) in the intracellular. MNXR23874_i (EC 1.1.1.100), no gene assigned.
- H2O + a trans dodec-2-enoyl-[acp] <=> a (R)-3-hydroxydodecanoyl-[acp] in the intracellular. MNXR23875_i (EC 4.2.1.59), no gene assigned.
- H(+) + NADPH + a 3-oxo-decanoyl-[acp] <=> NADP(+) + an (R)-3-hydroxydecanoyl-[acp] in the intracellular. MNXR23871_i (EC 1.1.1.100), no gene assigned.
- H2O + a trans-Δ2-decenoyl-[acp] <=> an (R)-3-hydroxydecanoyl-[acp] in the intracellular. MNXR20342_i (EC 4.2.1.59), no gene assigned.
- H(+) + NADPH + a 3-oxo-octanoyl-[acp] <=> a (R)-3-hydroxyoctanoyl-[acp] + NADP(+) in the intracellular. MNXR23868_i (EC 1.1.1.100), no gene assigned.
- H2O + a trans oct-2-enoyl-[acp] <=> a (R)-3-hydroxyoctanoyl-[acp] in the intracellular. MNXR20007_i (EC 4.2.1.59), no gene assigned.
- H(+) + NADPH + an acetoacetyl-[acp] <=> NADP(+) + a (R)-3-hydroxybutanoyl-[acp] in the intracellular. MNXR23861_i (EC 1.1.1.100), no gene assigned.
- H2O + a crotonyl-[acp] <=> a (R)-3-hydroxybutanoyl-[acp] in the intracellular. MNXR20006_i (EC 4.2.1.59), no gene assigned.
- H(+) + NADPH + a 3-oxo-hexanoyl-[acp] <=> an (R)-3-hydroxyhexanoyl-[acp] + NADP(+) in the intracellular. MNXR23864_i (EC 1.1.1.100), no gene assigned.
- H2O + a trans hex-2-enoyl-[acp] <=> an (R)-3-hydroxyhexanoyl-[acp] in the intracellular. MNXR23865_i (EC 4.2.1.59), no gene assigned.
- H(+) + NADPH + a 3-oxoacyl-[acp] <=> NADP(+) + a (3R)-3-hydroxyacyl-[acyl-carrier protein] in the intracellular. MNXR19616_i (EC 1.1.1.100), no gene assigned.
- H2O + a trans-2-enoyl-[acyl-carrier protein] <=> a (3R)-3-hydroxyacyl-[acyl-carrier protein] in the intracellular. MNXR19611_i (EC 4.2.1.59), no gene assigned.
- H(+) + a trans-2-enoyl-[acyl-carrier protein] + NADPH <=> NADP(+) + a 2,3,4-saturated fatty acyl-[acp] in the intracellular. MNXR20331_i (EC 1.3.1.10), no gene assigned.
- H(+) + NADH(2-) + a trans-2-enoyl-[acyl-carrier protein] <=> a 2,3,4-saturated fatty acyl-[acp] + NAD(+) in the intracellular. MNXR20330_i (EC 1.3.1.9), no gene assigned.
- CO(2) + a 3-oxoacyl-[acp] + holo-[acyl-carrier protein] <=> a 2,3,4-saturated fatty acyl-[acp] + a malonyl-[acp] in the intracellular. MNXR36837_i (EC 2.3.1.41), no gene assigned.
- a cis-delta7-C26:1-[acp] + a malonyl-[acp] <=> a cis-delta9-3-oxo-C28:1-[acp] + CO(2) + holo-[acyl-carrier protein] in the intracellular. MNXR64033_i (EC 2.3.1.41), encoded by MetaCyc_GJUC_874_MONOMER or MetaCyc_GJUC_886_MONOMER.
- a 3-oxo-cis-Δ9-hexadecenoyl-[acp] + CO(2) + holo-[acyl-carrier protein] <=> a cis-Δ7-tetradecenoyl-[acp] + a malonyl-[acp] in the intracellular. MNXR37316_i (EC 2.3.1.41), encoded by MetaCyc_GJUC_874_MONOMER or MetaCyc_GJUC_886_MONOMER.
- H(+) + a trans-Δ3-cis-Δ7-tetradecenoyl-[acp] + NADPH <=> a cis-Δ7-tetradecenoyl-[acp] + NADP(+) in the intracellular. MNXR20967_i (EC 1.3.1.10), no gene assigned.
- H(+) + a 3-oxo-cis-Δ5-dodecenoyl-[acp] + NADPH <=> a 3R-hydroxy cis Δ5-dodecenoyl-[acp] + NADP(+) in the intracellular. MNXR24130_i (EC 1.1.1.100), no gene assigned.
- a trans-Δ3-cis-Δ5-dodecenoyl-[acp] + H2O <=> a 3R-hydroxy cis Δ5-dodecenoyl-[acp] in the intracellular. MNXR24131_i (EC 4.2.1.59), no gene assigned.
- H(+) + a trans-Δ3-cis-Δ5-dodecenoyl-[acp] + NADPH <=> a cis-Δ5-dodecenoyl-[acp] + NADP(+) in the intracellular. MNXR24132_i (EC 1.3.1.10), no gene assigned.
- a 3-oxo-cis-Δ7-tetradecenoyl-[acp] + CO(2) + holo-[acyl-carrier protein] <=> a cis-Δ5-dodecenoyl-[acp] + a malonyl-[acp] in the intracellular. MNXR37315_i (EC 2.3.1.41), encoded by MetaCyc_GJUC_874_MONOMER or MetaCyc_GJUC_886_MONOMER.
- CO(2) + a 3-oxo-hexanoyl-[acp] + holo-[acyl-carrier protein] <=> a butyryl-[acp] + a malonyl-[acp] in the intracellular. MNXR37880_i (EC 2.3.1.41), encoded by MetaCyc_GJUC_874_MONOMER or MetaCyc_GJUC_886_MONOMER.
- H(+) + NADH(2-) + a crotonyl-[acp] <=> a butyryl-[acp] + NAD(+) in the intracellular. MNXR23948_i (EC 1.3.1.9), no gene assigned.
- H(+) + a butyryl-[acp] + malonyl-CoA <=> CoA + CO(2) + a 3-oxo-hexanoyl-[acp] in the intracellular. MNXR63792_i (EC 2.3.1.41), encoded by MetaCyc_GJUC_874_MONOMER or MetaCyc_GJUC_886_MONOMER.
- (S)-3-methyl-2-oxovalerate + an [apo BCAA dehydrogenase E2 protein] N6-lipoyl-L-lysine <=> [lipoamide acyltransferase] N6-S-[2-methylbutanoyl]dihydrolipoyl-L-lysine + CO(2) in the intracellular. MNXR20554_i (EC 1.2.4.4), no gene assigned.
- 2-methylbutanoyl-CoA + an [apo BCAA dehydrogenase E2 protein] N6-dihydrolipoyl-L-lysine <=> [lipoamide acyltransferase] N6-S-[2-methylbutanoyl]dihydrolipoyl-L-lysine + CoA in the intracellular. MNXR37192_i (EC 2.3.1.168), no gene assigned.
- H(+) + pyruvate + a [pyruvate dehydrogenase E2 protein] N6-lipoyl-L-lysine <=> CO(2) + a [pyruvate dehydrogenase E2 protein] N6-S-acetyldihydrolipoyl-L-lysine in the intracellular. MNXR24112_i (EC 1.2.4.1), encoded by MetaCyc_GJUC_277_MONOMER or MetaCyc_GJUC_278_MONOMER.
- Thiamine diphosphate + a [pyruvate dehydrogenase E2 protein] N6-S-acetyldihydrolipoyl-L-lysine <=> a [pyruvate dehydrogenase E2 protein] N6-lipoyl-L-lysine + 2-Hydroxyethyl-ThPP in the intracellular. MNXR62612_i, encoded by MetaCyc_GJUC_277_MONOMER or MetaCyc_GJUC_278_MONOMER.
- H(+) + a decanoyl-[acp] + malonyl-CoA <=> CoA + CO(2) + a 3-oxo-dodecanoyl-[acp] in the intracellular. MNXR63795_i (EC 2.3.1.41), encoded by MetaCyc_GJUC_874_MONOMER or MetaCyc_GJUC_886_MONOMER.
- CO(2) + a 3-oxo-dodecanoyl-[acp] + holo-[acyl-carrier protein] <=> a decanoyl-[acp] + a malonyl-[acp] in the intracellular. MNXR37883_i (EC 2.3.1.41), encoded by MetaCyc_GJUC_874_MONOMER or MetaCyc_GJUC_886_MONOMER.
- H(+) + NADH(2-) + a trans-Δ2-decenoyl-[acp] <=> a decanoyl-[acp] + NAD(+) in the intracellular. MNXR23951_i (EC 1.3.1.9), no gene assigned.
- H(+) + NADH(2-) + 2-methylacetoacetyl-CoA(4-) <=> 2-methyl-3-hydroxybutyryl-CoA + NAD(+) in the intracellular. MNXR61443_i (EC 1.1.1.178), encoded by MetaCyc_GJUC_872_MONOMER.
- H2O + 2-methylbut-2-enoyl-CoA <=> 2-methyl-3-hydroxybutyryl-CoA in the intracellular. MNXR64201_i (EC 4.2.1.17), no gene assigned.
- H(+) + NADH(2-) + lipoamide <=> (R)-dihydrolipoamide + NAD(+) in the intracellular. Dihydrolipoamide:NAD+ oxidoreductase (EC 1.8.1.4), encoded by MetaCyc_GJUC_556_MONOMER or MetaCyc_GJUC_916_MONOMER. KEGG R01698.
- H(+) + NADH(2-) + an oxidized electron acceptor <=> AH2 + NAD(+) in the intracellular. NADH:acceptor oxidoreductase (EC 1.6.99.3, 1.6.99.5), encoded by MetaCyc_GJUC_118_MONOMER or MetaCyc_GJUC_300_MONOMER or MetaCyc_GJUC_303_MONOMER or MetaCyc_GJUC_378_MONOMER or MetaCyc_GJUC_380_MONOMER or MetaCyc_GJUC_381_MONOMER or MetaCyc_GJUC_382_MONOMER or MetaCyc_GJUC_383_MONOMER or MetaCyc_GJUC_590_MONOMER or MetaCyc_GJUC_901_MONOMER or MetaCyc_GJUC_903_MONOMER or MetaCyc_GJUC_904_MONOMER or MetaCyc_GJUC_906_MONOMER or MetaCyc_GJUC_907_MONOMER or MetaCyc_GJUC_908_MONOMER. KEGG R00281.
- H(+) + NADH(2-) + a trans hexadecenoyl-[acp] <=> a palmitoyl-[acp] + NAD(+) in the intracellular. MNXR23954_i (EC 1.3.1.9), no gene assigned.
- a palmitoyl-[acp] + a malonyl-[acp] <=> a 3-oxo-stearoyl-[acp] + CO(2) + holo-[acyl-carrier protein] in the intracellular. RXN3O-1803, encoded by MetaCyc_GJUC_874_MONOMER or MetaCyc_GJUC_886_MONOMER.
- H(+) + a 3-oxo-stearoyl-[acp] + NADPH <=> a (R)-3-hydroxystearoyl-[acp] + NADP(+) in the intracellular. MNXR23932_i (EC 1.1.1.100), no gene assigned.
- a trans-octadec-2-enoyl-[acp] + H2O <=> a (R)-3-hydroxystearoyl-[acp] in the intracellular. MNXR23933_i (EC 4.2.1.59), no gene assigned.
- H(+) + a 3-oxo-cis-Δ7-tetradecenoyl-[acp] + NADPH <=> a 3R-hydroxy cis Δ7-tetradecenoyl-[acp] + NADP(+) in the intracellular. MNXR20965_i (EC 1.1.1.100), no gene assigned.
- a 3R-hydroxy cis Δ7-tetradecenoyl-[acp] <=> a trans-Δ3-cis-Δ7-tetradecenoyl-[acp] + H2O in the intracellular. MNXR20966_i (EC 4.2.1.59), no gene assigned.
- H(+) + a 3-oxo-cis-Δ9-hexadecenoyl-[acp] + NADPH <=> a 3R-hydroxy cis Δ9-hexadecenoyl-[acp] + NADP(+) in the intracellular. MNXR20969_i (EC 1.1.1.100), no gene assigned.
- a 3R-hydroxy cis Δ9-hexadecenoyl-[acp] <=> a trans-Δ3-cis-Δ9-hexadecenoyl-[acp] + H2O in the intracellular. MNXR20970_i (EC 4.2.1.59), no gene assigned.
- H(+) + a trans-Δ3-cis-Δ9-hexadecenoyl-[acp] + NADPH <=> NADP(+) + a palmitoleoyl-[acp] in the intracellular. MNXR20971_i (EC 1.3.1.10), no gene assigned.
- H(+) + a 3-oxo-cis-vaccenoyl-[acp] + NADPH <=> a (R)-3-hydroxy-cis-vaccenoyl-[acp] + NADP(+) in the intracellular. MNXR23892_i (EC 1.1.1.100), no gene assigned.
- a (R)-3-hydroxy-cis-vaccenoyl-[acp] <=> a cis-vaccen-2-enoyl-[acp] + H2O in the intracellular. MNXR23893_i (EC 4.2.1.59), no gene assigned.
- H(+) + a palmitoyl-[acp] + malonyl-CoA <=> a 3-oxo-stearoyl-[acp] + CoA + CO(2) in the intracellular. MNXR63788_i (EC 2.3.1.41), encoded by MetaCyc_GJUC_874_MONOMER or MetaCyc_GJUC_886_MONOMER.
- a cis-delta19-C38:1-[acp] + a malonyl-[acp] <=> a cis-delta21-3-oxo-C40:1-[acp] + CO(2) + holo-[acyl-carrier protein] in the intracellular. MNXR64018_i (EC 2.3.1.41), encoded by MetaCyc_GJUC_874_MONOMER or MetaCyc_GJUC_886_MONOMER.
- CO(2) + a 3-oxoacyl-[acp] + holo-[acyl-carrier protein] <=> a malonyl-[acp] + acyl-[acyl-carrier protein] in the intracellular. MNXR61508_i (EC 2.3.1.41), encoded by MetaCyc_GJUC_874_MONOMER or MetaCyc_GJUC_886_MONOMER.
- CO(2) + a 3-oxo-decanoyl-[acp] + holo-[acyl-carrier protein] <=> an octanoyl-[acp] + a malonyl-[acp] in the intracellular. MNXR37882_i (EC 2.3.1.41), no gene assigned.
- H(+) + NADH(2-) + a trans oct-2-enoyl-[acp] <=> an octanoyl-[acp] + NAD(+) in the intracellular. MNXR23950_i (EC 1.3.1.9), no gene assigned.
- H(+) + an octanoyl-[acp] + malonyl-CoA <=> CoA + CO(2) + a 3-oxo-decanoyl-[acp] in the intracellular. MNXR63794_i (EC 2.3.1.41), encoded by MetaCyc_GJUC_874_MONOMER or MetaCyc_GJUC_886_MONOMER.
- CoA + CO(2) + a 3-oxo-behenoyl-[acp] <=> icosanoyl-CoA(4-) + a malonyl-[acp] in the intracellular. MNXR24531_i (EC 2.3.1.41), encoded by MetaCyc_GJUC_874_MONOMER or MetaCyc_GJUC_886_MONOMER.
- CO(2) + a 3-oxo-octanoyl-[acp] + holo-[acyl-carrier protein] <=> a malonyl-[acp] + a hexanoyl-[acp] in the intracellular. MNXR37881_i (EC 2.3.1.41), no gene assigned.
- CO(2) + a 3-oxo-myristoyl-[acp] + holo-[acyl-carrier protein] <=> a dodecanoyl-[acp] + a malonyl-[acp] in the intracellular. MNXR37884_i (EC 2.3.1.41), no gene assigned.
- a cis-docos-3-enoyl-[acp] + a malonyl-[acp] <=> a cis-delta5-3-oxo-C24:1-[acp] + CO(2) + holo-[acyl-carrier protein] in the intracellular. MNXR64038_i (EC 2.3.1.41), no gene assigned.
- a cis-delta13-C32:1-[acp] + a malonyl-[acp] <=> a cis-delta15-3-oxo-C34:1-[acp] + CO(2) + holo-[acyl-carrier protein] in the intracellular. MNXR64047_i (EC 2.3.1.41), no gene assigned.
- a cis-delta11-C30:1-[acp] + a malonyl-[acp] <=> a cis-delta13-3-oxo-C32:1-[acp] + CO(2) + holo-[acyl-carrier protein] in the intracellular. MNXR64034_i (EC 2.3.1.41), no gene assigned.
- a cis-delta5-C24:1-[acp] + a malonyl-[acp] <=> a cis-delta7-3-oxo-C26:1-[acp] + CO(2) + holo-[acyl-carrier protein] in the intracellular. MNXR64045_i (EC 2.3.1.41), no gene assigned.
- a cis-delta11-3-oxo-C30:1-[acp] + CO(2) + holo-[acyl-carrier protein] <=> a cis-delta9-C28:1-[acp] + a malonyl-[acp] in the intracellular. MNXR64020_i (EC 2.3.1.41), no gene assigned.
- a cis-delta17-C36:1-[acp] + a malonyl-[acp] <=> a cis-delta19-3-oxo-C38:1-[acp] + CO(2) + holo-[acyl-carrier protein] in the intracellular. MNXR64009_i (EC 2.3.1.41), no gene assigned.
- a cis-delta15-C34:1-[acp] + a malonyl-[acp] <=> a cis-delta17-3-oxo-C36:1-[acp] + CO(2) + holo-[acyl-carrier protein] in the intracellular. MNXR64084_i (EC 2.3.1.41), no gene assigned.
- a 3-oxo-pimelyl-[acp] methyl ester + CO(2) + holo-[acyl-carrier protein] <=> a glutaryl-[acp] methyl ester + a malonyl-[acp] in the intracellular. MNXR37413_i (EC 2.3.1.41), no gene assigned.
- CO(2) + an acetoacetyl-[acp] + holo-[acyl-carrier protein] <=> acetyl-[acyl-carrier protein] + a malonyl-[acp] in the intracellular. MNXR47463_i (EC 2.3.1.41), no gene assigned.
- a cis-Δ3-decenoyl-[acp] + a malonyl-[acp] <=> a 3-oxo-cis-Δ5-dodecenoyl-[acp] + CO(2) + holo-[acyl-carrier protein] in the intracellular. MNXR37931_i, encoded by MetaCyc_GJUC_874_MONOMER or MetaCyc_GJUC_886_MONOMER.
- H(+) + a dodecanoyl-[acp] + malonyl-CoA <=> CoA + CO(2) + a 3-oxo-myristoyl-[acp] in the intracellular. MNXR63796_i (EC 2.3.1.41), encoded by MetaCyc_GJUC_874_MONOMER or MetaCyc_GJUC_886_MONOMER.
- H(+) + a hexanoyl-[acp] + malonyl-CoA <=> CoA + CO(2) + a 3-oxo-octanoyl-[acp] in the intracellular. MNXR63793_i (EC 2.3.1.41), encoded by MetaCyc_GJUC_874_MONOMER or MetaCyc_GJUC_886_MONOMER.
- CoA + (S)-3-methyl-2-oxovalerate + NAD(+) <=> NADH(2-) + CO(2) + 2-methylbutanoyl-CoA in the intracellular. (S)-3-methyl-2-oxopentanoate:NAD+ 2-oxidoreductase (CoA-methylbutanoylating) (EC 1.2.1.-, 1.2.1.25), encoded by MetaCyc_GJUC_185_MONOMER. KEGG R03171.
- an oxidized electron-transfer flavoprotein + 2-methylbutanoyl-CoA <=> a reduced electron-transfer flavoprotein + 2-methylbut-2-enoyl-CoA in the intracellular. MNXR36760_i (EC 1.3.8.5), no gene assigned.
- crotonoyl-CoA(4-) + a reduced electron-transfer flavoprotein <=> an oxidized electron-transfer flavoprotein + butanoyl-CoA in the intracellular. MNXR20180_i (EC 1.3.8.1), no gene assigned.
- acetoacetate + butanoyl-CoA <=> butyrate + acetoacetyl-CoA in the intracellular. MNXR61623_i (EC 2.8.3.9), no gene assigned.
- NADH(2-) + H2O <=> (6R)-6beta-hydroxy-1,4,5,6-tetrahydronicotinamide adenine dinucleotide in the intracellular. MNXR22349_i, no gene assigned.
- NADH(2-) + H2O <=> (6S)-6beta-hydroxy-1,4,5,6-tetrahydronicotinamide adenine dinucleotide in the intracellular. MNXR22348_i, no gene assigned.
- H(+) + NADH(2-) + a trans dodec-2-enoyl-[acp] <=> a dodecanoyl-[acp] + NAD(+) in the intracellular. MNXR23952_i (EC 1.3.1.9), no gene assigned.
- H(+) + NADH(2-) + a trans hex-2-enoyl-[acp] <=> a hexanoyl-[acp] + NAD(+) in the intracellular. MNXR23949_i (EC 1.3.1.9), no gene assigned.
- H(+) + NADH(2-) + a trans-octadec-2-enoyl-[acp] <=> a stearoyl-[acp] + NAD(+) in the intracellular. MNXR23934_i (EC 1.3.1.9), no gene assigned.
- H(+) + NADH(2-) + a [2-oxoglutarate dehydrogenase E2 protein] N6-lipoyl-L-lysine <=> a [2-oxoglutarate dehydrogenase E2 protein] N6-dihydrolipoyl-L-lysine + NAD(+) in the intracellular. MNXR22917_i (EC 1.8.1.4), encoded by MetaCyc_GJUC_186_MONOMER or MetaCyc_GJUC_556_MONOMER or MetaCyc_GJUC_916_MONOMER.
- H(+) + NADH(2-) + an [apo BCAA dehydrogenase E2 protein] N6-lipoyl-L-lysine <=> an [apo BCAA dehydrogenase E2 protein] N6-dihydrolipoyl-L-lysine + NAD(+) in the intracellular. MNXR22918_i (EC 1.8.1.4), encoded by MetaCyc_GJUC_556_MONOMER or MetaCyc_GJUC_916_MONOMER.
- H(+) + NADH(2-) + a [lipoyl-carrier protein] N6-lipoyl-L-lysine <=> a [lipoyl-carrier protein] N6-dihydrolipoyl-L-lysine + NAD(+) in the intracellular. MNXR61473_i (EC 1.8.1.4), encoded by MetaCyc_GJUC_556_MONOMER or MetaCyc_GJUC_916_MONOMER.
- H(+) + NADH(2-) + L-glutamine residue <=> an ubiquinol + NAD(+) in the intracellular. MNXR63912_i (EC 1.6.5.3, 1.6.5.9), encoded by MetaCyc_GJUC_118_MONOMER or MetaCyc_GJUC_300_MONOMER or MetaCyc_GJUC_303_MONOMER or MetaCyc_GJUC_378_MONOMER or MetaCyc_GJUC_380_MONOMER or MetaCyc_GJUC_381_MONOMER or MetaCyc_GJUC_382_MONOMER or MetaCyc_GJUC_383_MONOMER or MetaCyc_GJUC_590_MONOMER or MetaCyc_GJUC_901_MONOMER or MetaCyc_GJUC_903_MONOMER or MetaCyc_GJUC_904_MONOMER or MetaCyc_GJUC_906_MONOMER or MetaCyc_GJUC_907_MONOMER or MetaCyc_GJUC_908_MONOMER.
- 2 a reduced c-type cytochrome + L-glutamine residue <=> an ubiquinol + 2 ferricytochrome c in the intracellular. MNXR61449_i (EC 1.10.2.2), encoded by MetaCyc_GJUC_287_MONOMER.
- 4 H(+) + 2 H2O + 2 L-glutamine residue <=> 4 H(+) + 2 an ubiquinol + dioxygen in the intracellular. MNXR63906_i (EC 1.10.3.-), encoded by MetaCyc_GJUC_227_MONOMER or MetaCyc_GJUC_228_MONOMER.
- 5 H(+) + 2 H2O + 2 L-glutamine residue <=> 5 H(+) + 2 an ubiquinol + dioxygen in the intracellular. MNXR62587_i (EC 1.10.3.10, 1.10.3.11), encoded by MetaCyc_GJUC_227_MONOMER or MetaCyc_GJUC_228_MONOMER.
- succinate(2-) + L-glutamine residue <=> an ubiquinol + fumarate(2-) in the intracellular. MNXR64189_i (EC 1.3.5.1), encoded by MetaCyc_GJUC_43_MONOMER or MetaCyc_GJUC_130_MONOMER or MetaCyc_GJUC_132_MONOMER.
- 5 H(+) + NADH(2-) + L-glutamine residue <=> 4 H(+) + an ubiquinol + NAD(+) in the intracellular. MNXR62045_i (EC 1.6.5.3), encoded by MetaCyc_GJUC_118_MONOMER or MetaCyc_GJUC_300_MONOMER or MetaCyc_GJUC_303_MONOMER or MetaCyc_GJUC_304_MONOMER or MetaCyc_GJUC_378_MONOMER or MetaCyc_GJUC_380_MONOMER or MetaCyc_GJUC_381_MONOMER or MetaCyc_GJUC_382_MONOMER or MetaCyc_GJUC_383_MONOMER or MetaCyc_GJUC_590_MONOMER or MetaCyc_GJUC_901_MONOMER or MetaCyc_GJUC_903_MONOMER or MetaCyc_GJUC_904_MONOMER or MetaCyc_GJUC_906_MONOMER or MetaCyc_GJUC_907_MONOMER or MetaCyc_GJUC_908_MONOMER.
- 2 H(+) + 2 superoxide <=> hydrogen peroxide + dioxygen in the intracellular. superoxide:superoxide oxidoreductase (EC 1.15.1.1), encoded by MetaCyc_GJUC_523_MONOMER. KEGG R00275.
- 2 H2O + 4 ferricytochrome c <=> 4 a reduced c-type cytochrome + dioxygen in the intracellular. MNXR61914_i (EC 1.9.3.1), encoded by MetaCyc_GJUC_198_MONOMER or MetaCyc_GJUC_436_MONOMER or MetaCyc_GJUC_437_MONOMER.
- H2O + 2 ferricytochrome c + hydroxylamine <=> 5 H(+) + nitrite + 2 a reduced c-type cytochrome in the intracellular. MNXR61976_i (EC 1.7.2.-), no gene assigned.
- a reduced c-type cytochrome + an oxidized cytochrome c554 <=> a reduced cytochrome c554 + ferricytochrome c in the intracellular. MNXR63084_i, no gene assigned.
- H2O + (S)-2,3,4,5-tetrahydrodipicolinate(2-) + succinyl-CoA <=> CoA + L-2-succinylamino-6-oxoheptanedioate(3-) in the intracellular. MNXR64196_i (EC 2.3.1.117), encoded by MetaCyc_GJUC_201_MONOMER.
- H(+) + NH4(+) <=> NH4(+) in the intracellular. MNXR24226_i, no gene assigned.
- H(+) + 2-iminoacetate + H2O <=> NH4(+) + glyoxylate in the intracellular. MNXR62931_i (EC 1.4.3.19), no gene assigned.
- 4 H(+) + H2O + 4 porphobilinogen(1-) <=> 4 H(+) + 4 NH4(+) + hydroxymethylbilane in the intracellular. MNXR37222_i (EC 2.5.1.61), encoded by MetaCyc_GJUC_563_MONOMER.
- H2O + uroporphyrinogen III(8-) <=> hydroxymethylbilane in the intracellular. MNXR32575_i (EC 4.2.1.75), no gene assigned.
- H(+) + S-adenosyl-L-homocysteine + menaquinol-8 <=> S-adenosyl-L-methionine + 2-demethylmenaquinol-8 in the intracellular. MNXR710_i (EC 2.1.1.163), encoded by MetaCyc_GJUC_784_MONOMER.
- H(+) + S-adenosyl-L-homocysteine + tRNA containing 5-methylaminomethyl-2-thiouridylate <=> S-adenosyl-L-methionine + a tRNA containing 5-aminomethyl-2-thiouridine in the intracellular. S-adenosyl-L-methionine:tRNA 5-methylaminomethyl-2-thiouridine methyltransferase (EC 2.1.1.61), encoded by MetaCyc_GJUC_326_MONOMER. KEGG R00601.
- 2 H(+) + an epoxyqueuosine34 in tRNA + adenine + L-methionine zwitterion <=> a 7-aminomethyl-7-deazaguanosine34 in tRNA + S-adenosyl-L-methionine in the intracellular. MNXR24120_i (EC 2.4.99.17), encoded by MetaCyc_GJUC_222_MONOMER.
- 7-ammoniomethyl-7-deazaguanine + a guanine34 in tRNA <=> a 7-aminomethyl-7-deazaguanosine34 in tRNA + guanine in the intracellular. MNXR63854_i (EC 2.4.2.29), encoded by MetaCyc_GJUC_820_MONOMER.
- H(+) + S-adenosyl-L-homocysteine + N1-methylguanine9 in tRNA <=> guanine9 in tRNA + S-adenosyl-L-methionine in the intracellular. MNXR57541_i (EC 2.1.1.221), encoded by MetaCyc_GJUC_114_MONOMER.
- H(+) + S-adenosyl-L-homocysteine + N1-methylguanine37 in tRNA <=> guanine37 in tRNA + S-adenosyl-L-methionine in the intracellular. MNXR57540_i (EC 2.1.1.228), encoded by MetaCyc_GJUC_114_MONOMER.